Phenylalanine metabolism in Ruminococcus bicirculans ERR2230101
Subsystem of AGORA2 Ruminococcus bicirculans ERR2230101, a genome-scale metabolic model of Ruminococcus bicirculans ERR2230101, version 2.01. It holds 11 reactions and 10 genes.

- D-Erythrose 4-phosphate + H2O + Phosphoenolpyruvate => 2-Dehydro-3-deoxy-D-arabino-heptonate 7-phosphate + phosphate in the cytosol. 3-deoxy-D-arabino-heptulosonate 7-phosphate synthetase (EC 4.1.2.15), encoded by unknown genes and ERR2230101.contigs.RAST.CDS.326. MetaNetX MNXR1486.
- 2-Dehydro-3-deoxy-D-arabino-heptonate 7-phosphate => 3-Dehydroquinate + phosphate in the cytosol. 3-dehydroquinate synthase (EC 4.2.3.4), encoded by ERR2230101.contigs.RAST.CDS.324. MetaNetX MNXR1594.
- 3-Dehydroquinate => 3-Dehydroshikimate + H2O in the cytosol. 3-dehydroquinate dehydratase, irreversible (EC 4.2.1.10), encoded by ERR2230101.contigs.RAST.CDS.1283. MetaNetX MNXR55233.
- 3-Dehydroshikimate + H+ + NADPH <=> NADP+ + Shikimate in the cytosol. shikimate dehydrogenase (EC 1.1.1.25), encoded by ERR2230101.contigs.RAST.CDS.845. MetaNetX MNXR55917.
- ATP + Shikimate => ADP + H+ + Shikimate 5-phosphate in the cytosol. shikimate kinase (EC 2.7.1.71), encoded by ERR2230101.contigs.RAST.CDS.846. MetaNetX MNXR4842.
- Phosphoenolpyruvate + Shikimate 5-phosphate <=> 5-O-(1-Carboxyvinyl)-3-phosphoshikimate + phosphate in the cytosol. 3-phosphoshikimate 1-carboxyvinyltransferase (EC 2.5.1.19), encoded by ERR2230101.contigs.RAST.CDS.323. MetaNetX MNXR4464.
- 5-O-(1-Carboxyvinyl)-3-phosphoshikimate => chorismate + phosphate in the cytosol. chorismate synthase (EC 4.2.3.5), encoded by ERR2230101.contigs.RAST.CDS.322. MetaNetX MNXR1160.
- chorismate => Prephenate in the cytosol. chorismate mutase (EC 5.4.99.5), no gene assigned. MetaNetX MNXR1159.
- H+ + Prephenate => CO2 + H2O + keto-phenylpyruvate in the cytosol. prephenate dehydratase (EC 4.2.1.51), encoded by ERR2230101.contigs.RAST.CDS.2535. MetaNetX MNXR4404.
- 2-Oxoglutarate + L-phenylalanine <=> L-glutamate + keto-phenylpyruvate in the cytosol. Phenylalanine Transaminase (EC 2.6.1.1, 2.6.1.42, 2.6.1.5, 2.6.1.57, 2.6.1.58, 2.6.1.9), encoded by ERR2230101.contigs.RAST.CDS.304 and unknown gene. Rhea 25155; KEGG R00694; MetaNetX MNXR102631.
- 4-Hydroxy-2-oxopentanoate => Acetaldehyde + Pyruvate in the cytosol. 4-hydroxy-2-oxopentanoate aldolase (EC 4.1.3.39), encoded by ERR2230101.contigs.RAST.CDS.1672. MetaNetX MNXR2997.